Model Exported from COBRA Toolbox (emilpaulitz/PCM): Water-water cycle (part 24 of 206)
Organism: an organism or community that the file does not name
4779 reactions and 70 genes.

563. photosystem II (PSII_h_EXP_1445), EC 1.10.3.9
   2 H2O, water [chloroplast] + 4 H+, proton [chloroplast] + 4 Photon [chloroplast] + 2 Plastoquinone-9 [chloroplast] + 0.00847227 prot_G00024 [chloroplast] + 0.00585607 prot_G00137 [chloroplast] + 0.00852701 prot_G00232 [chloroplast] + 0.0043989 prot_G00284 [chloroplast] + 0.00411388 prot_G00503 [chloroplast] + 0.00354605 prot_G00579 [chloroplast] + 0.00334461 prot_G00816 [chloroplast] + 0.00747528 prot_G01199 [chloroplast] + 0.0106338 prot_G01365 [chloroplast] + 0.0266649 prot_G01619 [chloroplast] + 0.0118793 prot_G01706 [chloroplast] + 0.0033811 prot_G01722 [chloroplast] + 0.0170967 prot_G01731 [chloroplast] + 0.0144323 prot_P56761 [chloroplast] + 0.00342562 prot_P56779 [chloroplast] + 0.00150243 prot_P56781 [chloroplast] + 0.0025454 prot_P56782 [chloroplast] + 0.00239724 prot_P56790 [chloroplast] + 0.00163125 prot_P60129 [chloroplast] + 0.00139477 prot_P61839 [chloroplast] + 0.00161446 prot_P62095 [chloroplast] + 0.00152104 prot_P62100 [chloroplast] + 0.00138054 prot_P62109 [chloroplast] + 0.00172321 prot_P62113 [chloroplast] -> O2, oxygen [chloroplast] + 4 H+, proton [thylakoidLumen] + 2 Plastoquinol-9 [chloroplast]
   Genes: ATTanz_1_CG10190 and ATTanz_1_CG10500 and ATTanz_1_CG11450 and ATTanz_1_CG11460 and ATTanz_1_1G15490 and ATTanz_1_1G42390 and ATTanz_1_1G59910 and ATTanz_1_1G70640 and ATTanz_1_2G14190 and ATTanz_1_2G29960 and ATTanz_1_3G30260 and ATTanz_1_4G14150 and ATTanz_1_5G66040 and AtCg00070 and AtCg00080 and AtCg00220 and AtCg00270 and AtCg00300 and AtCg00550 and AtCg00560 and AtCg00570 and AtCg00580 and AtCg00690 and AtCg00700

564. photosystem II (PSII_h_EXP_1446), EC 1.10.3.9
   2 H2O, water [chloroplast] + 4 H+, proton [chloroplast] + 4 Photon [chloroplast] + 2 Plastoquinone-9 [chloroplast] + 0.00847227 prot_G00024 [chloroplast] + 0.00585607 prot_G00137 [chloroplast] + 0.00852701 prot_G00232 [chloroplast] + 0.0043989 prot_G00284 [chloroplast] + 0.00411388 prot_G00503 [chloroplast] + 0.00354605 prot_G00579 [chloroplast] + 0.00334461 prot_G00816 [chloroplast] + 0.00747528 prot_G01199 [chloroplast] + 0.0106338 prot_G01365 [chloroplast] + 0.0033811 prot_G01684 [chloroplast] + 0.0266649 prot_G01698 [chloroplast] + 0.0118793 prot_G01726 [chloroplast] + 0.0170967 prot_G01731 [chloroplast] + 0.0144323 prot_P56761 [chloroplast] + 0.00342562 prot_P56779 [chloroplast] + 0.00150243 prot_P56781 [chloroplast] + 0.0025454 prot_P56782 [chloroplast] + 0.00239724 prot_P56790 [chloroplast] + 0.00163125 prot_P60129 [chloroplast] + 0.00139477 prot_P61839 [chloroplast] + 0.00161446 prot_P62095 [chloroplast] + 0.00152104 prot_P62100 [chloroplast] + 0.00138054 prot_P62109 [chloroplast] + 0.00172321 prot_P62113 [chloroplast] -> O2, oxygen [chloroplast] + 4 H+, proton [thylakoidLumen] + 2 Plastoquinol-9 [chloroplast]
   Genes: ATTanz_1_CG10040 and ATTanz_1_CG10540 and ATTanz_1_CG11450 and ATTanz_1_CG11570 and ATTanz_1_1G15490 and ATTanz_1_1G42390 and ATTanz_1_1G59910 and ATTanz_1_1G70640 and ATTanz_1_2G14190 and ATTanz_1_2G29960 and ATTanz_1_3G30260 and ATTanz_1_4G14150 and ATTanz_1_5G66040 and AtCg00070 and AtCg00080 and AtCg00220 and AtCg00270 and AtCg00300 and AtCg00550 and AtCg00560 and AtCg00570 and AtCg00580 and AtCg00690 and AtCg00700

565. photosystem II (PSII_h_EXP_1447), EC 1.10.3.9
   2 H2O, water [chloroplast] + 4 H+, proton [chloroplast] + 4 Photon [chloroplast] + 2 Plastoquinone-9 [chloroplast] + 0.00847227 prot_G00024 [chloroplast] + 0.00585607 prot_G00137 [chloroplast] + 0.00852701 prot_G00232 [chloroplast] + 0.0043989 prot_G00284 [chloroplast] + 0.00411388 prot_G00503 [chloroplast] + 0.00354605 prot_G00579 [chloroplast] + 0.00334461 prot_G00816 [chloroplast] + 0.00747528 prot_G01199 [chloroplast] + 0.0106338 prot_G01365 [chloroplast] + 0.0266649 prot_G01696 [chloroplast] + 0.0118793 prot_G01706 [chloroplast] + 0.0170967 prot_G01731 [chloroplast] + 0.0033811 prot_G01765 [chloroplast] + 0.0144323 prot_P56761 [chloroplast] + 0.00342562 prot_P56779 [chloroplast] + 0.00150243 prot_P56781 [chloroplast] + 0.0025454 prot_P56782 [chloroplast] + 0.00239724 prot_P56790 [chloroplast] + 0.00163125 prot_P60129 [chloroplast] + 0.00139477 prot_P61839 [chloroplast] + 0.00161446 prot_P62095 [chloroplast] + 0.00152104 prot_P62100 [chloroplast] + 0.00138054 prot_P62109 [chloroplast] + 0.00172321 prot_P62113 [chloroplast] -> O2, oxygen [chloroplast] + 4 H+, proton [thylakoidLumen] + 2 Plastoquinol-9 [chloroplast]
   Genes: ATTanz_1_CG10190 and ATTanz_1_CG10590 and ATTanz_1_CG11360 and ATTanz_1_CG11450 and ATTanz_1_1G15490 and ATTanz_1_1G42390 and ATTanz_1_1G59910 and ATTanz_1_1G70640 and ATTanz_1_2G14190 and ATTanz_1_2G29960 and ATTanz_1_3G30260 and ATTanz_1_4G14150 and ATTanz_1_5G66040 and AtCg00070 and AtCg00080 and AtCg00220 and AtCg00270 and AtCg00300 and AtCg00550 and AtCg00560 and AtCg00570 and AtCg00580 and AtCg00690 and AtCg00700

566. photosystem II (PSII_h_EXP_1448), EC 1.10.3.9
   2 H2O, water [chloroplast] + 4 H+, proton [chloroplast] + 4 Photon [chloroplast] + 2 Plastoquinone-9 [chloroplast] + 0.00847227 prot_G00024 [chloroplast] + 0.00585607 prot_G00137 [chloroplast] + 0.00852701 prot_G00232 [chloroplast] + 0.0043989 prot_G00284 [chloroplast] + 0.00411388 prot_G00503 [chloroplast] + 0.00354605 prot_G00579 [chloroplast] + 0.00334461 prot_G00816 [chloroplast] + 0.00747528 prot_G01199 [chloroplast] + 0.0106338 prot_G01365 [chloroplast] + 0.0266649 prot_G01696 [chloroplast] + 0.0118793 prot_G01706 [chloroplast] + 0.0033811 prot_G01722 [chloroplast] + 0.0167511 prot_G01767 [chloroplast] + 0.0144323 prot_P56761 [chloroplast] + 0.00342562 prot_P56779 [chloroplast] + 0.00150243 prot_P56781 [chloroplast] + 0.0025454 prot_P56782 [chloroplast] + 0.00239724 prot_P56790 [chloroplast] + 0.00163125 prot_P60129 [chloroplast] + 0.00139477 prot_P61839 [chloroplast] + 0.00161446 prot_P62095 [chloroplast] + 0.00152104 prot_P62100 [chloroplast] + 0.00138054 prot_P62109 [chloroplast] + 0.00172321 prot_P62113 [chloroplast] -> O2, oxygen [chloroplast] + 4 H+, proton [thylakoidLumen] + 2 Plastoquinol-9 [chloroplast]
   Genes: ATTanz_1_CG10190 and ATTanz_1_CG10590 and ATTanz_1_CG11350 and ATTanz_1_CG11460 and ATTanz_1_1G15490 and ATTanz_1_1G42390 and ATTanz_1_1G59910 and ATTanz_1_1G70640 and ATTanz_1_2G14190 and ATTanz_1_2G29960 and ATTanz_1_3G30260 and ATTanz_1_4G14150 and ATTanz_1_5G66040 and AtCg00070 and AtCg00080 and AtCg00220 and AtCg00270 and AtCg00300 and AtCg00550 and AtCg00560 and AtCg00570 and AtCg00580 and AtCg00690 and AtCg00700

567. photosystem II (PSII_h_EXP_1449), EC 1.10.3.9
   2 H2O, water [chloroplast] + 4 H+, proton [chloroplast] + 4 Photon [chloroplast] + 2 Plastoquinone-9 [chloroplast] + 0.00847227 prot_G00024 [chloroplast] + 0.00585607 prot_G00137 [chloroplast] + 0.00852701 prot_G00232 [chloroplast] + 0.0043989 prot_G00284 [chloroplast] + 0.00411388 prot_G00503 [chloroplast] + 0.00354605 prot_G00579 [chloroplast] + 0.00334461 prot_G00816 [chloroplast] + 0.00747528 prot_G01199 [chloroplast] + 0.0106338 prot_G01365 [chloroplast] + 0.0106965 prot_G01588 [chloroplast] + 0.0266649 prot_G01619 [chloroplast] + 0.0033811 prot_G01684 [chloroplast] + 0.0170967 prot_G01717 [chloroplast] + 0.0144323 prot_P56761 [chloroplast] + 0.00342562 prot_P56779 [chloroplast] + 0.00150243 prot_P56781 [chloroplast] + 0.0025454 prot_P56782 [chloroplast] + 0.00239724 prot_P56790 [chloroplast] + 0.00163125 prot_P60129 [chloroplast] + 0.00139477 prot_P61839 [chloroplast] + 0.00161446 prot_P62095 [chloroplast] + 0.00152104 prot_P62100 [chloroplast] + 0.00138054 prot_P62109 [chloroplast] + 0.00172321 prot_P62113 [chloroplast] -> O2, oxygen [chloroplast] + 4 H+, proton [thylakoidLumen] + 2 Plastoquinol-9 [chloroplast]
   Genes: ATTanz_1_CG10360 and ATTanz_1_CG10500 and ATTanz_1_CG11150 and ATTanz_1_CG11570 and ATTanz_1_1G15490 and ATTanz_1_1G42390 and ATTanz_1_1G59910 and ATTanz_1_1G70640 and ATTanz_1_2G14190 and ATTanz_1_2G29960 and ATTanz_1_3G30260 and ATTanz_1_4G14150 and ATTanz_1_5G66040 and AtCg00070 and AtCg00080 and AtCg00220 and AtCg00270 and AtCg00300 and AtCg00550 and AtCg00560 and AtCg00570 and AtCg00580 and AtCg00690 and AtCg00700

568. photosystem II (PSII_h_EXP_145), EC 1.10.3.9
   2 H2O, water [chloroplast] + 4 H+, proton [chloroplast] + 4 Photon [chloroplast] + 2 Plastoquinone-9 [chloroplast] + 0.00847227 prot_G00024 [chloroplast] + 0.00585607 prot_G00137 [chloroplast] + 0.00852701 prot_G00232 [chloroplast] + 0.0043989 prot_G00284 [chloroplast] + 0.00411388 prot_G00503 [chloroplast] + 0.00354605 prot_G00579 [chloroplast] + 0.00334461 prot_G00816 [chloroplast] + 0.00721216 prot_G01079 [chloroplast] + 0.0106338 prot_G01365 [chloroplast] + 0.0266649 prot_G01619 [chloroplast] + 0.0170967 prot_G01639 [chloroplast] + 0.0033811 prot_G01664 [chloroplast] + 0.0118793 prot_G01761 [chloroplast] + 0.0144323 prot_P56761 [chloroplast] + 0.00342562 prot_P56779 [chloroplast] + 0.00150243 prot_P56781 [chloroplast] + 0.0025454 prot_P56782 [chloroplast] + 0.00239724 prot_P56790 [chloroplast] + 0.00163125 prot_P60129 [chloroplast] + 0.00139477 prot_P61839 [chloroplast] + 0.00161446 prot_P62095 [chloroplast] + 0.00152104 prot_P62100 [chloroplast] + 0.00138054 prot_P62109 [chloroplast] + 0.00172321 prot_P62113 [chloroplast] -> O2, oxygen [chloroplast] + 4 H+, proton [thylakoidLumen] + 2 Plastoquinol-9 [chloroplast]
   Genes: ATTanz_1_CG10500 and ATTanz_1_CG10930 and ATTanz_1_CG11260 and ATTanz_1_CG12230 and ATTanz_1_1G15490 and ATTanz_1_1G42390 and ATTanz_1_1G59910 and ATTanz_1_1G70640 and ATTanz_1_2G14190 and ATTanz_1_2G29960 and ATTanz_1_3G30260 and ATTanz_1_4G28350 and ATTanz_1_5G66040 and AtCg00070 and AtCg00080 and AtCg00220 and AtCg00270 and AtCg00300 and AtCg00550 and AtCg00560 and AtCg00570 and AtCg00580 and AtCg00690 and AtCg00700

569. photosystem II (PSII_h_EXP_1450), EC 1.10.3.9
   2 H2O, water [chloroplast] + 4 H+, proton [chloroplast] + 4 Photon [chloroplast] + 2 Plastoquinone-9 [chloroplast] + 0.00847227 prot_G00024 [chloroplast] + 0.00585607 prot_G00137 [chloroplast] + 0.00852701 prot_G00232 [chloroplast] + 0.0043989 prot_G00284 [chloroplast] + 0.00411388 prot_G00503 [chloroplast] + 0.00354605 prot_G00579 [chloroplast] + 0.00334461 prot_G00816 [chloroplast] + 0.00747528 prot_G01199 [chloroplast] + 0.0106338 prot_G01365 [chloroplast] + 0.0106965 prot_G01588 [chloroplast] + 0.0266649 prot_G01619 [chloroplast] + 0.0033811 prot_G01765 [chloroplast] + 0.0167511 prot_G01767 [chloroplast] + 0.0144323 prot_P56761 [chloroplast] + 0.00342562 prot_P56779 [chloroplast] + 0.00150243 prot_P56781 [chloroplast] + 0.0025454 prot_P56782 [chloroplast] + 0.00239724 prot_P56790 [chloroplast] + 0.00163125 prot_P60129 [chloroplast] + 0.00139477 prot_P61839 [chloroplast] + 0.00161446 prot_P62095 [chloroplast] + 0.00152104 prot_P62100 [chloroplast] + 0.00138054 prot_P62109 [chloroplast] + 0.00172321 prot_P62113 [chloroplast] -> O2, oxygen [chloroplast] + 4 H+, proton [thylakoidLumen] + 2 Plastoquinol-9 [chloroplast]
   Genes: ATTanz_1_CG10360 and ATTanz_1_CG10500 and ATTanz_1_CG11350 and ATTanz_1_CG11360 and ATTanz_1_1G15490 and ATTanz_1_1G42390 and ATTanz_1_1G59910 and ATTanz_1_1G70640 and ATTanz_1_2G14190 and ATTanz_1_2G29960 and ATTanz_1_3G30260 and ATTanz_1_4G14150 and ATTanz_1_5G66040 and AtCg00070 and AtCg00080 and AtCg00220 and AtCg00270 and AtCg00300 and AtCg00550 and AtCg00560 and AtCg00570 and AtCg00580 and AtCg00690 and AtCg00700

570. photosystem II (PSII_h_EXP_1451), EC 1.10.3.9
   2 H2O, water [chloroplast] + 4 H+, proton [chloroplast] + 4 Photon [chloroplast] + 2 Plastoquinone-9 [chloroplast] + 0.00847227 prot_G00024 [chloroplast] + 0.00585607 prot_G00137 [chloroplast] + 0.00852701 prot_G00232 [chloroplast] + 0.0043989 prot_G00284 [chloroplast] + 0.00411388 prot_G00503 [chloroplast] + 0.00354605 prot_G00579 [chloroplast] + 0.00334461 prot_G00816 [chloroplast] + 0.00747528 prot_G01199 [chloroplast] + 0.0106338 prot_G01365 [chloroplast] + 0.0106965 prot_G01588 [chloroplast] + 0.0266649 prot_G01619 [chloroplast] + 0.0033811 prot_G01664 [chloroplast] + 0.0170967 prot_G01731 [chloroplast] + 0.0144323 prot_P56761 [chloroplast] + 0.00342562 prot_P56779 [chloroplast] + 0.00150243 prot_P56781 [chloroplast] + 0.0025454 prot_P56782 [chloroplast] + 0.00239724 prot_P56790 [chloroplast] + 0.00163125 prot_P60129 [chloroplast] + 0.00139477 prot_P61839 [chloroplast] + 0.00161446 prot_P62095 [chloroplast] + 0.00152104 prot_P62100 [chloroplast] + 0.00138054 prot_P62109 [chloroplast] + 0.00172321 prot_P62113 [chloroplast] -> O2, oxygen [chloroplast] + 4 H+, proton [thylakoidLumen] + 2 Plastoquinol-9 [chloroplast]
   Genes: ATTanz_1_CG10360 and ATTanz_1_CG10500 and ATTanz_1_CG11260 and ATTanz_1_CG11450 and ATTanz_1_1G15490 and ATTanz_1_1G42390 and ATTanz_1_1G59910 and ATTanz_1_1G70640 and ATTanz_1_2G14190 and ATTanz_1_2G29960 and ATTanz_1_3G30260 and ATTanz_1_4G14150 and ATTanz_1_5G66040 and AtCg00070 and AtCg00080 and AtCg00220 and AtCg00270 and AtCg00300 and AtCg00550 and AtCg00560 and AtCg00570 and AtCg00580 and AtCg00690 and AtCg00700

571. photosystem II (PSII_h_EXP_1452), EC 1.10.3.9
   2 H2O, water [chloroplast] + 4 H+, proton [chloroplast] + 4 Photon [chloroplast] + 2 Plastoquinone-9 [chloroplast] + 0.00847227 prot_G00024 [chloroplast] + 0.00585607 prot_G00137 [chloroplast] + 0.00852701 prot_G00232 [chloroplast] + 0.0043989 prot_G00284 [chloroplast] + 0.00411388 prot_G00503 [chloroplast] + 0.00354605 prot_G00579 [chloroplast] + 0.00334461 prot_G00816 [chloroplast] + 0.00747528 prot_G01199 [chloroplast] + 0.0106338 prot_G01365 [chloroplast] + 0.0106965 prot_G01588 [chloroplast] + 0.0266649 prot_G01619 [chloroplast] + 0.0170967 prot_G01673 [chloroplast] + 0.0033811 prot_G01722 [chloroplast] + 0.0144323 prot_P56761 [chloroplast] + 0.00342562 prot_P56779 [chloroplast] + 0.00150243 prot_P56781 [chloroplast] + 0.0025454 prot_P56782 [chloroplast] + 0.00239724 prot_P56790 [chloroplast] + 0.00163125 prot_P60129 [chloroplast] + 0.00139477 prot_P61839 [chloroplast] + 0.00161446 prot_P62095 [chloroplast] + 0.00152104 prot_P62100 [chloroplast] + 0.00138054 prot_P62109 [chloroplast] + 0.00172321 prot_P62113 [chloroplast] -> O2, oxygen [chloroplast] + 4 H+, proton [thylakoidLumen] + 2 Plastoquinol-9 [chloroplast]
   Genes: ATTanz_1_CG10360 and ATTanz_1_CG10500 and ATTanz_1_CG11250 and ATTanz_1_CG11460 and ATTanz_1_1G15490 and ATTanz_1_1G42390 and ATTanz_1_1G59910 and ATTanz_1_1G70640 and ATTanz_1_2G14190 and ATTanz_1_2G29960 and ATTanz_1_3G30260 and ATTanz_1_4G14150 and ATTanz_1_5G66040 and AtCg00070 and AtCg00080 and AtCg00220 and AtCg00270 and AtCg00300 and AtCg00550 and AtCg00560 and AtCg00570 and AtCg00580 and AtCg00690 and AtCg00700

572. photosystem II (PSII_h_EXP_1453), EC 1.10.3.9
   2 H2O, water [chloroplast] + 4 H+, proton [chloroplast] + 4 Photon [chloroplast] + 2 Plastoquinone-9 [chloroplast] + 0.00847227 prot_G00024 [chloroplast] + 0.00585607 prot_G00137 [chloroplast] + 0.00852701 prot_G00232 [chloroplast] + 0.0043989 prot_G00284 [chloroplast] + 0.00411388 prot_G00503 [chloroplast] + 0.00354605 prot_G00579 [chloroplast] + 0.00334461 prot_G00816 [chloroplast] + 0.00747528 prot_G01199 [chloroplast] + 0.0106338 prot_G01365 [chloroplast] + 0.0118793 prot_G01575 [chloroplast] + 0.0033811 prot_G01684 [chloroplast] + 0.0266649 prot_G01698 [chloroplast] + 0.0167511 prot_G01767 [chloroplast] + 0.0144323 prot_P56761 [chloroplast] + 0.00342562 prot_P56779 [chloroplast] + 0.00150243 prot_P56781 [chloroplast] + 0.0025454 prot_P56782 [chloroplast] + 0.00239724 prot_P56790 [chloroplast] + 0.00163125 prot_P60129 [chloroplast] + 0.00139477 prot_P61839 [chloroplast] + 0.00161446 prot_P62095 [chloroplast] + 0.00152104 prot_P62100 [chloroplast] + 0.00138054 prot_P62109 [chloroplast] + 0.00172321 prot_P62113 [chloroplast] -> O2, oxygen [chloroplast] + 4 H+, proton [thylakoidLumen] + 2 Plastoquinol-9 [chloroplast]
   Genes: ATTanz_1_CG10110 and ATTanz_1_CG10540 and ATTanz_1_CG11350 and ATTanz_1_CG11570 and ATTanz_1_1G15490 and ATTanz_1_1G42390 and ATTanz_1_1G59910 and ATTanz_1_1G70640 and ATTanz_1_2G14190 and ATTanz_1_2G29960 and ATTanz_1_3G30260 and ATTanz_1_4G14150 and ATTanz_1_5G66040 and AtCg00070 and AtCg00080 and AtCg00220 and AtCg00270 and AtCg00300 and AtCg00550 and AtCg00560 and AtCg00570 and AtCg00580 and AtCg00690 and AtCg00700

573. photosystem II (PSII_h_EXP_1454), EC 1.10.3.9
   2 H2O, water [chloroplast] + 4 H+, proton [chloroplast] + 4 Photon [chloroplast] + 2 Plastoquinone-9 [chloroplast] + 0.00847227 prot_G00024 [chloroplast] + 0.00585607 prot_G00137 [chloroplast] + 0.00852701 prot_G00232 [chloroplast] + 0.0043989 prot_G00284 [chloroplast] + 0.00411388 prot_G00503 [chloroplast] + 0.00354605 prot_G00579 [chloroplast] + 0.00334461 prot_G00816 [chloroplast] + 0.00747528 prot_G01199 [chloroplast] + 0.0106338 prot_G01365 [chloroplast] + 0.0106965 prot_G01588 [chloroplast] + 0.0033811 prot_G01664 [chloroplast] + 0.0266649 prot_G01696 [chloroplast] + 0.0167511 prot_G01767 [chloroplast] + 0.0144323 prot_P56761 [chloroplast] + 0.00342562 prot_P56779 [chloroplast] + 0.00150243 prot_P56781 [chloroplast] + 0.0025454 prot_P56782 [chloroplast] + 0.00239724 prot_P56790 [chloroplast] + 0.00163125 prot_P60129 [chloroplast] + 0.00139477 prot_P61839 [chloroplast] + 0.00161446 prot_P62095 [chloroplast] + 0.00152104 prot_P62100 [chloroplast] + 0.00138054 prot_P62109 [chloroplast] + 0.00172321 prot_P62113 [chloroplast] -> O2, oxygen [chloroplast] + 4 H+, proton [thylakoidLumen] + 2 Plastoquinol-9 [chloroplast]
   Genes: ATTanz_1_CG10360 and ATTanz_1_CG10590 and ATTanz_1_CG11260 and ATTanz_1_CG11350 and ATTanz_1_1G15490 and ATTanz_1_1G42390 and ATTanz_1_1G59910 and ATTanz_1_1G70640 and ATTanz_1_2G14190 and ATTanz_1_2G29960 and ATTanz_1_3G30260 and ATTanz_1_4G14150 and ATTanz_1_5G66040 and AtCg00070 and AtCg00080 and AtCg00220 and AtCg00270 and AtCg00300 and AtCg00550 and AtCg00560 and AtCg00570 and AtCg00580 and AtCg00690 and AtCg00700

574. photosystem II (PSII_h_EXP_1455), EC 1.10.3.9
   2 H2O, water [chloroplast] + 4 H+, proton [chloroplast] + 4 Photon [chloroplast] + 2 Plastoquinone-9 [chloroplast] + 0.00847227 prot_G00024 [chloroplast] + 0.00585607 prot_G00137 [chloroplast] + 0.00852701 prot_G00232 [chloroplast] + 0.0043989 prot_G00284 [chloroplast] + 0.00411388 prot_G00503 [chloroplast] + 0.00354605 prot_G00579 [chloroplast] + 0.00334461 prot_G00816 [chloroplast] + 0.00747528 prot_G01199 [chloroplast] + 0.0106338 prot_G01365 [chloroplast] + 0.0106965 prot_G01588 [chloroplast] + 0.0170967 prot_G01673 [chloroplast] + 0.0266649 prot_G01696 [chloroplast] + 0.0033811 prot_G01765 [chloroplast] + 0.0144323 prot_P56761 [chloroplast] + 0.00342562 prot_P56779 [chloroplast] + 0.00150243 prot_P56781 [chloroplast] + 0.0025454 prot_P56782 [chloroplast] + 0.00239724 prot_P56790 [chloroplast] + 0.00163125 prot_P60129 [chloroplast] + 0.00139477 prot_P61839 [chloroplast] + 0.00161446 prot_P62095 [chloroplast] + 0.00152104 prot_P62100 [chloroplast] + 0.00138054 prot_P62109 [chloroplast] + 0.00172321 prot_P62113 [chloroplast] -> O2, oxygen [chloroplast] + 4 H+, proton [thylakoidLumen] + 2 Plastoquinol-9 [chloroplast]
   Genes: ATTanz_1_CG10360 and ATTanz_1_CG10590 and ATTanz_1_CG11250 and ATTanz_1_CG11360 and ATTanz_1_1G15490 and ATTanz_1_1G42390 and ATTanz_1_1G59910 and ATTanz_1_1G70640 and ATTanz_1_2G14190 and ATTanz_1_2G29960 and ATTanz_1_3G30260 and ATTanz_1_4G14150 and ATTanz_1_5G66040 and AtCg00070 and AtCg00080 and AtCg00220 and AtCg00270 and AtCg00300 and AtCg00550 and AtCg00560 and AtCg00570 and AtCg00580 and AtCg00690 and AtCg00700

575. photosystem II (PSII_h_EXP_1456), EC 1.10.3.9
   2 H2O, water [chloroplast] + 4 H+, proton [chloroplast] + 4 Photon [chloroplast] + 2 Plastoquinone-9 [chloroplast] + 0.00847227 prot_G00024 [chloroplast] + 0.00585607 prot_G00137 [chloroplast] + 0.00852701 prot_G00232 [chloroplast] + 0.0043989 prot_G00284 [chloroplast] + 0.00411388 prot_G00503 [chloroplast] + 0.00354605 prot_G00579 [chloroplast] + 0.00334461 prot_G00816 [chloroplast] + 0.00747528 prot_G01199 [chloroplast] + 0.0106338 prot_G01365 [chloroplast] + 0.0106965 prot_G01588 [chloroplast] + 0.0266649 prot_G01696 [chloroplast] + 0.0170967 prot_G01731 [chloroplast] + 0.0033811 prot_G01740 [chloroplast] + 0.0144323 prot_P56761 [chloroplast] + 0.00342562 prot_P56779 [chloroplast] + 0.00150243 prot_P56781 [chloroplast] + 0.0025454 prot_P56782 [chloroplast] + 0.00239724 prot_P56790 [chloroplast] + 0.00163125 prot_P60129 [chloroplast] + 0.00139477 prot_P61839 [chloroplast] + 0.00161446 prot_P62095 [chloroplast] + 0.00152104 prot_P62100 [chloroplast] + 0.00138054 prot_P62109 [chloroplast] + 0.00172321 prot_P62113 [chloroplast] -> O2, oxygen [chloroplast] + 4 H+, proton [thylakoidLumen] + 2 Plastoquinol-9 [chloroplast]
   Genes: ATTanz_1_CG10360 and ATTanz_1_CG10590 and ATTanz_1_CG11160 and ATTanz_1_CG11450 and ATTanz_1_1G15490 and ATTanz_1_1G42390 and ATTanz_1_1G59910 and ATTanz_1_1G70640 and ATTanz_1_2G14190 and ATTanz_1_2G29960 and ATTanz_1_3G30260 and ATTanz_1_4G14150 and ATTanz_1_5G66040 and AtCg00070 and AtCg00080 and AtCg00220 and AtCg00270 and AtCg00300 and AtCg00550 and AtCg00560 and AtCg00570 and AtCg00580 and AtCg00690 and AtCg00700

576. photosystem II (PSII_h_EXP_1457), EC 1.10.3.9
   2 H2O, water [chloroplast] + 4 H+, proton [chloroplast] + 4 Photon [chloroplast] + 2 Plastoquinone-9 [chloroplast] + 0.00847227 prot_G00024 [chloroplast] + 0.00585607 prot_G00137 [chloroplast] + 0.00852701 prot_G00232 [chloroplast] + 0.0043989 prot_G00284 [chloroplast] + 0.00411388 prot_G00503 [chloroplast] + 0.00354605 prot_G00579 [chloroplast] + 0.00334461 prot_G00816 [chloroplast] + 0.00747528 prot_G01199 [chloroplast] + 0.0106338 prot_G01365 [chloroplast] + 0.0106965 prot_G01588 [chloroplast] + 0.0266649 prot_G01696 [chloroplast] + 0.0170967 prot_G01717 [chloroplast] + 0.0033811 prot_G01722 [chloroplast] + 0.0144323 prot_P56761 [chloroplast] + 0.00342562 prot_P56779 [chloroplast] + 0.00150243 prot_P56781 [chloroplast] + 0.0025454 prot_P56782 [chloroplast] + 0.00239724 prot_P56790 [chloroplast] + 0.00163125 prot_P60129 [chloroplast] + 0.00139477 prot_P61839 [chloroplast] + 0.00161446 prot_P62095 [chloroplast] + 0.00152104 prot_P62100 [chloroplast] + 0.00138054 prot_P62109 [chloroplast] + 0.00172321 prot_P62113 [chloroplast] -> O2, oxygen [chloroplast] + 4 H+, proton [thylakoidLumen] + 2 Plastoquinol-9 [chloroplast]
   Genes: ATTanz_1_CG10360 and ATTanz_1_CG10590 and ATTanz_1_CG11150 and ATTanz_1_CG11460 and ATTanz_1_1G15490 and ATTanz_1_1G42390 and ATTanz_1_1G59910 and ATTanz_1_1G70640 and ATTanz_1_2G14190 and ATTanz_1_2G29960 and ATTanz_1_3G30260 and ATTanz_1_4G14150 and ATTanz_1_5G66040 and AtCg00070 and AtCg00080 and AtCg00220 and AtCg00270 and AtCg00300 and AtCg00550 and AtCg00560 and AtCg00570 and AtCg00580 and AtCg00690 and AtCg00700

577. photosystem II (PSII_h_EXP_1458), EC 1.10.3.9
   2 H2O, water [chloroplast] + 4 H+, proton [chloroplast] + 4 Photon [chloroplast] + 2 Plastoquinone-9 [chloroplast] + 0.00847227 prot_G00024 [chloroplast] + 0.00585607 prot_G00137 [chloroplast] + 0.00852701 prot_G00232 [chloroplast] + 0.0043989 prot_G00284 [chloroplast] + 0.00411388 prot_G00503 [chloroplast] + 0.00354605 prot_G00579 [chloroplast] + 0.00334461 prot_G00816 [chloroplast] + 0.00747528 prot_G01199 [chloroplast] + 0.0106338 prot_G01365 [chloroplast] + 0.0118793 prot_G01589 [chloroplast] + 0.0033811 prot_G01684 [chloroplast] + 0.0266649 prot_G01698 [chloroplast] + 0.0170967 prot_G01717 [chloroplast] + 0.0144323 prot_P56761 [chloroplast] + 0.00342562 prot_P56779 [chloroplast] + 0.00150243 prot_P56781 [chloroplast] + 0.0025454 prot_P56782 [chloroplast] + 0.00239724 prot_P56790 [chloroplast] + 0.00163125 prot_P60129 [chloroplast] + 0.00139477 prot_P61839 [chloroplast] + 0.00161446 prot_P62095 [chloroplast] + 0.00152104 prot_P62100 [chloroplast] + 0.00138054 prot_P62109 [chloroplast] + 0.00172321 prot_P62113 [chloroplast] -> O2, oxygen [chloroplast] + 4 H+, proton [thylakoidLumen] + 2 Plastoquinol-9 [chloroplast]
   Genes: ATTanz_1_CG10300 and ATTanz_1_CG10540 and ATTanz_1_CG11150 and ATTanz_1_CG11570 and ATTanz_1_1G15490 and ATTanz_1_1G42390 and ATTanz_1_1G59910 and ATTanz_1_1G70640 and ATTanz_1_2G14190 and ATTanz_1_2G29960 and ATTanz_1_3G30260 and ATTanz_1_4G14150 and ATTanz_1_5G66040 and AtCg00070 and AtCg00080 and AtCg00220 and AtCg00270 and AtCg00300 and AtCg00550 and AtCg00560 and AtCg00570 and AtCg00580 and AtCg00690 and AtCg00700

578. photosystem II (PSII_h_EXP_1459), EC 1.10.3.9
   2 H2O, water [chloroplast] + 4 H+, proton [chloroplast] + 4 Photon [chloroplast] + 2 Plastoquinone-9 [chloroplast] + 0.00847227 prot_G00024 [chloroplast] + 0.00585607 prot_G00137 [chloroplast] + 0.00852701 prot_G00232 [chloroplast] + 0.0043989 prot_G00284 [chloroplast] + 0.00411388 prot_G00503 [chloroplast] + 0.00354605 prot_G00579 [chloroplast] + 0.00334461 prot_G00816 [chloroplast] + 0.00747528 prot_G01199 [chloroplast] + 0.0106338 prot_G01365 [chloroplast] + 0.0118793 prot_G01575 [chloroplast] + 0.0266649 prot_G01698 [chloroplast] + 0.0033811 prot_G01722 [chloroplast] + 0.0170967 prot_G01731 [chloroplast] + 0.0144323 prot_P56761 [chloroplast] + 0.00342562 prot_P56779 [chloroplast] + 0.00150243 prot_P56781 [chloroplast] + 0.0025454 prot_P56782 [chloroplast] + 0.00239724 prot_P56790 [chloroplast] + 0.00163125 prot_P60129 [chloroplast] + 0.00139477 prot_P61839 [chloroplast] + 0.00161446 prot_P62095 [chloroplast] + 0.00152104 prot_P62100 [chloroplast] + 0.00138054 prot_P62109 [chloroplast] + 0.00172321 prot_P62113 [chloroplast] -> O2, oxygen [chloroplast] + 4 H+, proton [thylakoidLumen] + 2 Plastoquinol-9 [chloroplast]
   Genes: ATTanz_1_CG10110 and ATTanz_1_CG10540 and ATTanz_1_CG11450 and ATTanz_1_CG11460 and ATTanz_1_1G15490 and ATTanz_1_1G42390 and ATTanz_1_1G59910 and ATTanz_1_1G70640 and ATTanz_1_2G14190 and ATTanz_1_2G29960 and ATTanz_1_3G30260 and ATTanz_1_4G14150 and ATTanz_1_5G66040 and AtCg00070 and AtCg00080 and AtCg00220 and AtCg00270 and AtCg00300 and AtCg00550 and AtCg00560 and AtCg00570 and AtCg00580 and AtCg00690 and AtCg00700

579. photosystem II (PSII_h_EXP_146), EC 1.10.3.9
   2 H2O, water [chloroplast] + 4 H+, proton [chloroplast] + 4 Photon [chloroplast] + 2 Plastoquinone-9 [chloroplast] + 0.00847227 prot_G00024 [chloroplast] + 0.00585607 prot_G00137 [chloroplast] + 0.00852701 prot_G00232 [chloroplast] + 0.0043989 prot_G00284 [chloroplast] + 0.00411388 prot_G00503 [chloroplast] + 0.00354605 prot_G00579 [chloroplast] + 0.00334461 prot_G00816 [chloroplast] + 0.00721216 prot_G01079 [chloroplast] + 0.0106338 prot_G01365 [chloroplast] + 0.0162694 prot_G01576 [chloroplast] + 0.0266649 prot_G01619 [chloroplast] + 0.0033811 prot_G01722 [chloroplast] + 0.0118793 prot_G01761 [chloroplast] + 0.0144323 prot_P56761 [chloroplast] + 0.00342562 prot_P56779 [chloroplast] + 0.00150243 prot_P56781 [chloroplast] + 0.0025454 prot_P56782 [chloroplast] + 0.00239724 prot_P56790 [chloroplast] + 0.00163125 prot_P60129 [chloroplast] + 0.00139477 prot_P61839 [chloroplast] + 0.00161446 prot_P62095 [chloroplast] + 0.00152104 prot_P62100 [chloroplast] + 0.00138054 prot_P62109 [chloroplast] + 0.00172321 prot_P62113 [chloroplast] -> O2, oxygen [chloroplast] + 4 H+, proton [thylakoidLumen] + 2 Plastoquinol-9 [chloroplast]
   Genes: ATTanz_1_CG10500 and ATTanz_1_CG10730 and ATTanz_1_CG11460 and ATTanz_1_CG12230 and ATTanz_1_1G15490 and ATTanz_1_1G42390 and ATTanz_1_1G59910 and ATTanz_1_1G70640 and ATTanz_1_2G14190 and ATTanz_1_2G29960 and ATTanz_1_3G30260 and ATTanz_1_4G28350 and ATTanz_1_5G66040 and AtCg00070 and AtCg00080 and AtCg00220 and AtCg00270 and AtCg00300 and AtCg00550 and AtCg00560 and AtCg00570 and AtCg00580 and AtCg00690 and AtCg00700

580. photosystem II (PSII_h_EXP_1460), EC 1.10.3.9
   2 H2O, water [chloroplast] + 4 H+, proton [chloroplast] + 4 Photon [chloroplast] + 2 Plastoquinone-9 [chloroplast] + 0.00847227 prot_G00024 [chloroplast] + 0.00585607 prot_G00137 [chloroplast] + 0.00852701 prot_G00232 [chloroplast] + 0.0043989 prot_G00284 [chloroplast] + 0.00411388 prot_G00503 [chloroplast] + 0.00354605 prot_G00579 [chloroplast] + 0.00334461 prot_G00816 [chloroplast] + 0.00747528 prot_G01199 [chloroplast] + 0.0106338 prot_G01365 [chloroplast] + 0.0118793 prot_G01575 [chloroplast] + 0.0033811 prot_G01684 [chloroplast] + 0.0170967 prot_G01731 [chloroplast] + 0.014829 prot_G01779 [chloroplast] + 0.0144323 prot_P56761 [chloroplast] + 0.00342562 prot_P56779 [chloroplast] + 0.00150243 prot_P56781 [chloroplast] + 0.0025454 prot_P56782 [chloroplast] + 0.00239724 prot_P56790 [chloroplast] + 0.00163125 prot_P60129 [chloroplast] + 0.00139477 prot_P61839 [chloroplast] + 0.00161446 prot_P62095 [chloroplast] + 0.00152104 prot_P62100 [chloroplast] + 0.00138054 prot_P62109 [chloroplast] + 0.00172321 prot_P62113 [chloroplast] -> O2, oxygen [chloroplast] + 4 H+, proton [thylakoidLumen] + 2 Plastoquinol-9 [chloroplast]
   Genes: ATTanz_1_CG10110 and ATTanz_1_CG10430 and ATTanz_1_CG11450 and ATTanz_1_CG11570 and ATTanz_1_1G15490 and ATTanz_1_1G42390 and ATTanz_1_1G59910 and ATTanz_1_1G70640 and ATTanz_1_2G14190 and ATTanz_1_2G29960 and ATTanz_1_3G30260 and ATTanz_1_4G14150 and ATTanz_1_5G66040 and AtCg00070 and AtCg00080 and AtCg00220 and AtCg00270 and AtCg00300 and AtCg00550 and AtCg00560 and AtCg00570 and AtCg00580 and AtCg00690 and AtCg00700

581. photosystem II (PSII_h_EXP_1461), EC 1.10.3.9
   2 H2O, water [chloroplast] + 4 H+, proton [chloroplast] + 4 Photon [chloroplast] + 2 Plastoquinone-9 [chloroplast] + 0.00847227 prot_G00024 [chloroplast] + 0.00585607 prot_G00137 [chloroplast] + 0.00852701 prot_G00232 [chloroplast] + 0.0043989 prot_G00284 [chloroplast] + 0.00411388 prot_G00503 [chloroplast] + 0.00354605 prot_G00579 [chloroplast] + 0.00334461 prot_G00816 [chloroplast] + 0.00747528 prot_G01199 [chloroplast] + 0.0106338 prot_G01365 [chloroplast] + 0.0266649 prot_G01619 [chloroplast] + 0.0033811 prot_G01684 [chloroplast] + 0.0118793 prot_G01726 [chloroplast] + 0.0170967 prot_G01731 [chloroplast] + 0.0144323 prot_P56761 [chloroplast] + 0.00342562 prot_P56779 [chloroplast] + 0.00150243 prot_P56781 [chloroplast] + 0.0025454 prot_P56782 [chloroplast] + 0.00239724 prot_P56790 [chloroplast] + 0.00163125 prot_P60129 [chloroplast] + 0.00139477 prot_P61839 [chloroplast] + 0.00161446 prot_P62095 [chloroplast] + 0.00152104 prot_P62100 [chloroplast] + 0.00138054 prot_P62109 [chloroplast] + 0.00172321 prot_P62113 [chloroplast] -> O2, oxygen [chloroplast] + 4 H+, proton [thylakoidLumen] + 2 Plastoquinol-9 [chloroplast]
   Genes: ATTanz_1_CG10040 and ATTanz_1_CG10500 and ATTanz_1_CG11450 and ATTanz_1_CG11570 and ATTanz_1_1G15490 and ATTanz_1_1G42390 and ATTanz_1_1G59910 and ATTanz_1_1G70640 and ATTanz_1_2G14190 and ATTanz_1_2G29960 and ATTanz_1_3G30260 and ATTanz_1_4G14150 and ATTanz_1_5G66040 and AtCg00070 and AtCg00080 and AtCg00220 and AtCg00270 and AtCg00300 and AtCg00550 and AtCg00560 and AtCg00570 and AtCg00580 and AtCg00690 and AtCg00700

582. photosystem II (PSII_h_EXP_1462), EC 1.10.3.9
   2 H2O, water [chloroplast] + 4 H+, proton [chloroplast] + 4 Photon [chloroplast] + 2 Plastoquinone-9 [chloroplast] + 0.00847227 prot_G00024 [chloroplast] + 0.00585607 prot_G00137 [chloroplast] + 0.00852701 prot_G00232 [chloroplast] + 0.0043989 prot_G00284 [chloroplast] + 0.00411388 prot_G00503 [chloroplast] + 0.00354605 prot_G00579 [chloroplast] + 0.00334461 prot_G00816 [chloroplast] + 0.00747528 prot_G01199 [chloroplast] + 0.0106338 prot_G01365 [chloroplast] + 0.0106965 prot_G01588 [chloroplast] + 0.0170967 prot_G01601 [chloroplast] + 0.0033811 prot_G01684 [chloroplast] + 0.0266649 prot_G01696 [chloroplast] + 0.0144323 prot_P56761 [chloroplast] + 0.00342562 prot_P56779 [chloroplast] + 0.00150243 prot_P56781 [chloroplast] + 0.0025454 prot_P56782 [chloroplast] + 0.00239724 prot_P56790 [chloroplast] + 0.00163125 prot_P60129 [chloroplast] + 0.00139477 prot_P61839 [chloroplast] + 0.00161446 prot_P62095 [chloroplast] + 0.00152104 prot_P62100 [chloroplast] + 0.00138054 prot_P62109 [chloroplast] + 0.00172321 prot_P62113 [chloroplast] -> O2, oxygen [chloroplast] + 4 H+, proton [thylakoidLumen] + 2 Plastoquinol-9 [chloroplast]
   Genes: ATTanz_1_CG10360 and ATTanz_1_CG10590 and ATTanz_1_CG11030 and ATTanz_1_CG11570 and ATTanz_1_1G15490 and ATTanz_1_1G42390 and ATTanz_1_1G59910 and ATTanz_1_1G70640 and ATTanz_1_2G14190 and ATTanz_1_2G29960 and ATTanz_1_3G30260 and ATTanz_1_4G14150 and ATTanz_1_5G66040 and AtCg00070 and AtCg00080 and AtCg00220 and AtCg00270 and AtCg00300 and AtCg00550 and AtCg00560 and AtCg00570 and AtCg00580 and AtCg00690 and AtCg00700

583. photosystem II (PSII_h_EXP_1463), EC 1.10.3.9
   2 H2O, water [chloroplast] + 4 H+, proton [chloroplast] + 4 Photon [chloroplast] + 2 Plastoquinone-9 [chloroplast] + 0.00847227 prot_G00024 [chloroplast] + 0.00585607 prot_G00137 [chloroplast] + 0.00852701 prot_G00232 [chloroplast] + 0.0043989 prot_G00284 [chloroplast] + 0.00411388 prot_G00503 [chloroplast] + 0.00354605 prot_G00579 [chloroplast] + 0.00334461 prot_G00816 [chloroplast] + 0.00747528 prot_G01199 [chloroplast] + 0.0106338 prot_G01365 [chloroplast] + 0.0118793 prot_G01589 [chloroplast] + 0.0266649 prot_G01698 [chloroplast] + 0.0033811 prot_G01765 [chloroplast] + 0.0167511 prot_G01767 [chloroplast] + 0.0144323 prot_P56761 [chloroplast] + 0.00342562 prot_P56779 [chloroplast] + 0.00150243 prot_P56781 [chloroplast] + 0.0025454 prot_P56782 [chloroplast] + 0.00239724 prot_P56790 [chloroplast] + 0.00163125 prot_P60129 [chloroplast] + 0.00139477 prot_P61839 [chloroplast] + 0.00161446 prot_P62095 [chloroplast] + 0.00152104 prot_P62100 [chloroplast] + 0.00138054 prot_P62109 [chloroplast] + 0.00172321 prot_P62113 [chloroplast] -> O2, oxygen [chloroplast] + 4 H+, proton [thylakoidLumen] + 2 Plastoquinol-9 [chloroplast]
   Genes: ATTanz_1_CG10300 and ATTanz_1_CG10540 and ATTanz_1_CG11350 and ATTanz_1_CG11360 and ATTanz_1_1G15490 and ATTanz_1_1G42390 and ATTanz_1_1G59910 and ATTanz_1_1G70640 and ATTanz_1_2G14190 and ATTanz_1_2G29960 and ATTanz_1_3G30260 and ATTanz_1_4G14150 and ATTanz_1_5G66040 and AtCg00070 and AtCg00080 and AtCg00220 and AtCg00270 and AtCg00300 and AtCg00550 and AtCg00560 and AtCg00570 and AtCg00580 and AtCg00690 and AtCg00700

584. photosystem II (PSII_h_EXP_1464), EC 1.10.3.9
   2 H2O, water [chloroplast] + 4 H+, proton [chloroplast] + 4 Photon [chloroplast] + 2 Plastoquinone-9 [chloroplast] + 0.00847227 prot_G00024 [chloroplast] + 0.00585607 prot_G00137 [chloroplast] + 0.00852701 prot_G00232 [chloroplast] + 0.0043989 prot_G00284 [chloroplast] + 0.00411388 prot_G00503 [chloroplast] + 0.00354605 prot_G00579 [chloroplast] + 0.00334461 prot_G00816 [chloroplast] + 0.00747528 prot_G01199 [chloroplast] + 0.0106338 prot_G01365 [chloroplast] + 0.0118793 prot_G01589 [chloroplast] + 0.0033811 prot_G01664 [chloroplast] + 0.0266649 prot_G01698 [chloroplast] + 0.0170967 prot_G01731 [chloroplast] + 0.0144323 prot_P56761 [chloroplast] + 0.00342562 prot_P56779 [chloroplast] + 0.00150243 prot_P56781 [chloroplast] + 0.0025454 prot_P56782 [chloroplast] + 0.00239724 prot_P56790 [chloroplast] + 0.00163125 prot_P60129 [chloroplast] + 0.00139477 prot_P61839 [chloroplast] + 0.00161446 prot_P62095 [chloroplast] + 0.00152104 prot_P62100 [chloroplast] + 0.00138054 prot_P62109 [chloroplast] + 0.00172321 prot_P62113 [chloroplast] -> O2, oxygen [chloroplast] + 4 H+, proton [thylakoidLumen] + 2 Plastoquinol-9 [chloroplast]
   Genes: ATTanz_1_CG10300 and ATTanz_1_CG10540 and ATTanz_1_CG11260 and ATTanz_1_CG11450 and ATTanz_1_1G15490 and ATTanz_1_1G42390 and ATTanz_1_1G59910 and ATTanz_1_1G70640 and ATTanz_1_2G14190 and ATTanz_1_2G29960 and ATTanz_1_3G30260 and ATTanz_1_4G14150 and ATTanz_1_5G66040 and AtCg00070 and AtCg00080 and AtCg00220 and AtCg00270 and AtCg00300 and AtCg00550 and AtCg00560 and AtCg00570 and AtCg00580 and AtCg00690 and AtCg00700

585. photosystem II (PSII_h_EXP_1465), EC 1.10.3.9
   2 H2O, water [chloroplast] + 4 H+, proton [chloroplast] + 4 Photon [chloroplast] + 2 Plastoquinone-9 [chloroplast] + 0.00847227 prot_G00024 [chloroplast] + 0.00585607 prot_G00137 [chloroplast] + 0.00852701 prot_G00232 [chloroplast] + 0.0043989 prot_G00284 [chloroplast] + 0.00411388 prot_G00503 [chloroplast] + 0.00354605 prot_G00579 [chloroplast] + 0.00334461 prot_G00816 [chloroplast] + 0.00747528 prot_G01199 [chloroplast] + 0.0106338 prot_G01365 [chloroplast] + 0.0118793 prot_G01589 [chloroplast] + 0.0170967 prot_G01673 [chloroplast] + 0.0266649 prot_G01698 [chloroplast] + 0.0033811 prot_G01722 [chloroplast] + 0.0144323 prot_P56761 [chloroplast] + 0.00342562 prot_P56779 [chloroplast] + 0.00150243 prot_P56781 [chloroplast] + 0.0025454 prot_P56782 [chloroplast] + 0.00239724 prot_P56790 [chloroplast] + 0.00163125 prot_P60129 [chloroplast] + 0.00139477 prot_P61839 [chloroplast] + 0.00161446 prot_P62095 [chloroplast] + 0.00152104 prot_P62100 [chloroplast] + 0.00138054 prot_P62109 [chloroplast] + 0.00172321 prot_P62113 [chloroplast] -> O2, oxygen [chloroplast] + 4 H+, proton [thylakoidLumen] + 2 Plastoquinol-9 [chloroplast]
   Genes: ATTanz_1_CG10300 and ATTanz_1_CG10540 and ATTanz_1_CG11250 and ATTanz_1_CG11460 and ATTanz_1_1G15490 and ATTanz_1_1G42390 and ATTanz_1_1G59910 and ATTanz_1_1G70640 and ATTanz_1_2G14190 and ATTanz_1_2G29960 and ATTanz_1_3G30260 and ATTanz_1_4G14150 and ATTanz_1_5G66040 and AtCg00070 and AtCg00080 and AtCg00220 and AtCg00270 and AtCg00300 and AtCg00550 and AtCg00560 and AtCg00570 and AtCg00580 and AtCg00690 and AtCg00700